Porphyrin and chlorophyll metabolism in an organism or community that the file does not name
Subsystem of cmtKEGGModel (sysbiomics/Cordyceps_militaris-GEM), a genome-scale metabolic model of an organism or community that the file does not name. It holds 21 reactions and 21 genes.

- 2 5-Aminolevulinate <=> 2 H2O + Porphobilinogen in the system. 5-aminolevulinate hydro-lyase (adding 5-aminolevulinate and cyclizing; porphobilinogen-forming) (EC 4.2.1.24), encoded by CCM_00935.
- H2O + 4 Porphobilinogen <=> 4 Ammonia + Hydroxymethylbilane in the system. porphobilinogen:(4-[2-carboxyethyl]-3-[carboxymethyl]pyrrol-2-yl)methyltransferase (hydrolysing); (EC 2.5.1.61), encoded by (CCM_01870) or (CCM_09407).
- Hydroxymethylbilane <=> H2O + Uroporphyrinogen III in the system. Hydroxymethylbilane hydro-lyase(cyclizing) (EC 4.2.1.75), encoded by CCM_01233.
- 2 S-Adenosyl-L-methionine + Uroporphyrinogen III <=> 2 S-Adenosyl-L-homocysteine + Precorrin 2 in the system. S-adenosyl-L-methionine:uroporphyrin-III C-methyltransferase (EC 2.1.1.107), encoded by CCM_00963.
- NAD+ + Precorrin 2 <=> NADH + H+ + Sirohydrochlorin in the system. S-Adenosyl-L-methionine:uroporphyrin-III C-methyltransferase (EC 1.3.1.76), encoded by CCM_04648.
- 2 H+ + Siroheme <=> Sirohydrochlorin + Fe2+ in the system. S-Adenosyl-L-methionine:uroporphyrin-III C-methyltransferase (EC 4.99.1.4), encoded by CCM_04648.
- Oxygen + 4 H+ + 4 Fe2+ => 2 H2O + 4 Fe3+ in the system. Fe(II):oxygen oxidoreductase; (EC 1.16.3.1), encoded by CCM_00224.
- Protoporphyrin + Fe2+ <=> Heme + 2 H+ in the system. protoheme ferro-lyase (protoporphyrin-forming) (EC 4.99.1.1), encoded by CCM_03004.
- Heme + Apocytochrome c => Cytochrome c in the system. Cytochrome c apocytochrome-c-lyase (EC 4.4.1.17), encoded by (CCM_04455) or (CCM_08580).
- H2O + Heme + trans,trans-Farnesyl diphosphate <=> Diphosphate + Heme O in the system. protoheme IX farnesyltransferase (EC 2.5.1.-), encoded by CCM_08191.
- Heme O <=> Heme A in the system. rxn05121, encoded by CCM_05057.
- 2 H+ + Fe-coproporphyrin III <=> Coproporphyrin III + Fe2+ in the system. Fe-coproporphyrin-III ferro-lyase (coproporphyrin-III-forming) (EC 4.99.1.9), encoded by CCM_03004.
- 3 Oxygen + Coproporphyrinogen III <=> 3 Hydrogen peroxide + Coproporphyrin III in the system. coproporphyrinogen-III:oxygen oxidoreductase (coproporphyrin-forming) (EC 1.3.3.15), encoded by CCM_06985.
- Uroporphyrinogen III <=> 4 CO2 + Coproporphyrinogen III in the system. Uroporphyrinogen-III carboxy-lyase (EC 4.1.1.37), encoded by CCM_06673.
- Oxygen + Coproporphyrinogen III <=> 2 H2O + 2 CO2 + Protoporphyrinogen IX in the system. Coproporphyrinogen:oxygen oxidoreductase(decarboxylating) (EC 1.3.3.3), encoded by CCM_07483.
- 3 Oxygen + Protoporphyrinogen IX <=> 3 Hydrogen peroxide + Protoporphyrin in the system. protoporphyrinogen-IX:oxygen oxidoreductase (EC 1.3.3.4), encoded by CCM_06985.
- Uroporphyrinogen I <=> 4 CO2 + Coproporphyrinogen I in the system. Uroporphyrinogen I carboxy-lyase (EC 4.1.1.37), encoded by CCM_06673.
- ATP + L-Glutamate + tRNA(Glu) <=> Diphosphate + AMP + L-Glutamyl-tRNA(Glu) in the system. L-glutamate:tRNA(Glu) ligase (AMP-forming) (EC 6.1.1.17, 6.1.1.24), encoded by (CCM_00895) or (CCM_01939) or (CCM_07973) or (CCM_09428).
- 5-Aminolevulinate <=> (S)-4-Amino-5-oxopentanoate in the system. (S)-4-Amino-5-oxopentanoate 4,5-aminomutase (EC 5.4.3.8), encoded by CCM_07021.
- NADP+ + Chlorophyllide <=> NADPH + H+ + Protochlorophyllide in the system. Chlorophyllide-a:NADP+ 7,8-oxidoreductase (EC 1.3.1.33), encoded by CCM_06844.
- NADP+ + Divinyl chlorophyllide a <=> NADPH + H+ + Divinylprotochlorophyllide in the system. chlorophyllide-a:NADP+ 7,8-oxidoreductase (EC 1.3.1.33), encoded by CCM_06844.

Genes: CCM_00935, CCM_00224, CCM_01870, CCM_09407, CCM_03004, CCM_04455, CCM_08580, CCM_04648, CCM_01233, CCM_00963, CCM_06673, CCM_07483, CCM_06985, CCM_00895, CCM_01939, CCM_07973, CCM_09428, CCM_08191, CCM_05057, CCM_07021, CCM_06844